One subsystem of R_gnavus (DriesClose/Validation-PaRMMoSaHN), a genome-scale metabolic model of an organism or community that the file does not name: 7 reactions and 3 genes.

1. ATP:nicotinamide-nucleotide adenylyltransferase, EC 2.7.7.18
   ATP + Nicotinamide ribonucleotide <=> PPi + NAD  (cytosol)
   Genes: BPNJPA_07995

2. Nicotinamide amidohydrolase, EC 3.5.1.19
   H2O + Nicotinamide => NH3 + Niacin  (cytosol)

3. Nicotinate D-ribonucleotide:diphosphate phosphoribosyltransferase, EC 6.3.4.21, 2.4.2.11
   PRPP + Niacin => PPi + Nicotinate ribonucleotide  (cytosol)
   Genes: BPNJPA_02240

4. ATP:nicotinamide-nucleotide adenylyltransferase, EC 2.7.7.18
   ATP + Nicotinate ribonucleotide <=> PPi + Deamido-NAD  (cytosol)
   Genes: BPNJPA_07995

5. deamido-NAD+:ammonia ligase (AMP-forming), EC 6.3.5.1
   NH3 + ATP + Deamido-NAD => PPi + 2 H+ + NAD + AMP  (cytosol)
   Genes: BPNJPA_10820

6. Deamido-NAD+:L-glutamine amido-ligase (AMP-forming), EC 6.3.5.1
   H2O + ATP + L-Glutamine + Deamido-NAD => PPi + 2 H+ + NAD + L-Glutamate + AMP  (cytosol)
   Genes: BPNJPA_10820

7. nicotinic acid mononucleotide pyrophosphorylase, EC 6.3.4.21, 2.4.2.11
   H2O + ATP + PRPP + Niacin => PPi + Phosphate + H+ + ADP + Nicotinate ribonucleotide  (cytosol)
   Genes: BPNJPA_02240

Subsystem: NAD salvage pathway V (PNC V cycle)